Cardiolipin Biosynthesis CL(i-13:0/18:2(9Z,11Z)/i-15:0/a-15:0)[rac] (PW359682)

Organism: Homo sapiens
Category: Metabolic

Description:
Cardiolipin (CL) is an important component of the inner mitochondrial membrane where it constitutes about 20% of the total lipid composition. It is essential for the optimal function of numerous enzymes that are involved in mitochondrial energy metabolism (Wikipedia). Cardiolipin biosynthesis occurs mainly in the mitochondria, but there also exists an alternative synthesis route for CDP-diacylglycerol that takes place in the endoplasmic reticulum. This second route may supplement this pathway. All membrane-localized enzymes are coloured dark green in the image. First, dihydroxyacetone phosphate (or glycerone phosphate) from glycolysis is used by the cytosolic enzyme glycerol-3-phosphate dehydrogenase [NAD(+)] to synthesize sn-glycerol 3-phosphate. Second, the mitochondrial outer membrane enzyme glycerol-3-phosphate acyltransferase esterifies an acyl-group to the sn-1 position of sn-glycerol 3-phosphate to form 1-acyl-sn-glycerol 3-phosphate (lysophosphatidic acid or LPA). Third, the enzyme 1-acyl-sn-glycerol-3-phosphate acyltransferase converts LPA into phosphatidic acid (PA or 1,2-diacyl-sn-glycerol 3-phosphate) by esterifying an acyl-group to the sn-2 position of the glycerol backbone. PA is then transferred to the inner mitochondrial membrane to continue cardiolipin synthesis. Fourth, magnesium-dependent phosphatidate cytidylyltransferase catalyzes the conversion of PA into CDP-diacylglycerol. Fifth, CDP-diacylglycerol--glycerol-3-phosphate 3-phosphatidyltransferase synthesizes phosphatidylglycerophosphate (PGP). Sixth, phosphatidylglycerophosphatase and protein-tyrosine phosphatase dephosphorylates PGP to form phosphatidylglycerol (PG). Last, cardiolipin synthase catalyzes the synthesis of cardiolipin by transferring a phosphatidyl group from a second CDP-diacylglycerol to PG. It requires a divalent metal cation cofactor.

Proteins:
Glycerol-3-phosphate dehydrogenase [NAD(+)], cytoplasmic (GPD1, P21695); 1-Acyl-sn-glycerol-3-phosphate acyltransferase epsilon (AGPAT5, Q9NUQ2); Phosphatidate cytidylyltransferase 2 (CDS2, O95674); CDP-diacylglycerol--glycerol-3-phosphate 3-phosphatidyltransferase, mitochondrial (PGS1, Q32NB8); Phosphatidylglycerophosphatase and protein-tyrosine phosphatase 1 (PTPMT1, Q8WUK0); Cardiolipin synthase (CRLS1, Q9UJA2); Glycerol-3-phosphate acyltransferase

Genes in the diagram:
GPAM

Metabolites:
(9Z,11Z)-Octadecadienoyl-CoA; CDP-DG(i-13:0/18:2(9Z,11Z)); CDP-DG(i-15:0/a-15:0); Coenzyme A; Cytidine monophosphate; Cytidine triphosphate; Dihydroxyacetone phosphate; Glycerol 3-phosphate; Hydrogen Ion; Isotridecanoyl-CoA; LysoPA(i-13:0/0:0); NAD; NADH; PA(i-13:0/18:2(9Z,11Z)); PG(16:0/16:0); PGP(i-13:0/18:2(9Z,11Z)); Phosphate; Pyrophosphate; Water

Reactions among these elements:
1. Dihydroxyacetone phosphate + NADH => Glycerol 3-phosphate + NAD; catalysed by Glycerol-3-phosphate dehydrogenase [NAD(+)], cytoplasmic (GPD1)
2. Isotridecanoyl-CoA + Glycerol 3-phosphate => Coenzyme A + LysoPA(i-13:0/0:0); catalysed by Glycerol-3-phosphate acyltransferase (GPAM)
3. LysoPA(i-13:0/0:0) + (9Z,11Z)-Octadecadienoyl-CoA => PA(i-13:0/18:2(9Z,11Z)) + Coenzyme A; catalysed by 1-Acyl-sn-glycerol-3-phosphate acyltransferase epsilon (AGPAT5)
4. Cytidine triphosphate + PA(i-13:0/18:2(9Z,11Z)) => Pyrophosphate + CDP-DG(i-13:0/18:2(9Z,11Z)); catalysed by Phosphatidate cytidylyltransferase 2 (CDS2)
5. CDP-DG(i-13:0/18:2(9Z,11Z)) + Glycerol 3-phosphate => PGP(i-13:0/18:2(9Z,11Z)) + Cytidine monophosphate; catalysed by CDP-diacylglycerol--glycerol-3-phosphate 3-phosphatidyltransferase, mitochondrial (PGS1)

References:
PMID 16678169, PMID 21173190, PMID 22409430, PMID 18238778, PMID 16460752